Reactions with no subsystem in an organism or community that the file does not name (part 7 of 8)
Subsystem of model_updatedBiggDatabase (BioSystemsUM/bit-analysis), a genome-scale metabolic model of an organism or community that the file does not name. It holds 1121 reactions and 393 genes.

830. h m+nadh m+3oddcoa m←nad m+3hddcoa m (HACD5m__cytop), EC 1.1.1.211, 1.1.1.35
   3hddcoa m (S)-3-Hydroxydodecanoyl-CoA + nad m Nicotinamide adenine dinucleotide → 3oddcoa m 3-Oxododecanoyl-CoA + h m H+ + nadh m Nicotinamide adenine dinucleotide - reduced  (mitochondria)
   Genes: WP_012382419 or WP_004083473

831. nad m+3hhd9coa m→h m+nadh m+3ohd9coa m (HADH161_3H9Z_m__cytop)
   3hhd9coa m 3-hydroxy-(9Z)-hexadecenoyl-CoA + nad m Nicotinamide adenine dinucleotide → 3ohd9coa m 3-oxo-(9Z)-hexadecenoyl-CoA + h m H+ + nadh m Nicotinamide adenine dinucleotide - reduced  (mitochondria)
   Genes: WP_012382419 or WP_004083473

832. nad m+3htd71013coa m→h m+nadh m+3otd71013coa m (HADH143_3H7Z10Z13Z_m__cytop)
   3htd71013coa m 3-hydroxy-(7Z,10Z,13Z)-tetradecatrienoyl-CoA + nad m Nicotinamide adenine dinucleotide → 3otd71013coa m 3-oxo-(7Z,10Z,13Z)-tetradecatrienoyl-CoA + h m H+ + nadh m Nicotinamide adenine dinucleotide - reduced  (mitochondria)
   Genes: WP_012382419 or WP_004083473

833. nad m+3hod9coa m→h m+nadh m+3ood9coa m (HADH181_3H9Z_m__cytop)
   3hod9coa m 3-hydroxy-(9Z)-octadecenoyl-CoA + nad m Nicotinamide adenine dinucleotide → 3ood9coa m 3-oxo-(9Z)-octadecenoyl-CoA + h m H+ + nadh m Nicotinamide adenine dinucleotide - reduced  (mitochondria)
   Genes: WP_012382419 or WP_004083473

834. nad m+3hdc69coa m→h m+nadh m+3odc69coa m (HADH102_3H6Z9Z_m__cytop)
   3hdc69coa m 3-hydroxy-(6Z,9Z)-decadienoyl-CoA + nad m Nicotinamide adenine dinucleotide → h m H+ + 3odc69coa m 3-oxo-(6Z,9Z)-decadienoyl-CoA + nadh m Nicotinamide adenine dinucleotide - reduced  (mitochondria)
   Genes: WP_012382419 or WP_004083473

835. nad m+3hdc6coa m→h m+nadh m+3odc6coa m (HADH101_3H6Z_m__cytop)
   3hdc6coa m 3-hydroxy-(6Z)-decenoyl-CoA + nad m Nicotinamide adenine dinucleotide → 3odc6coa m 3-oxo-(6Z)-decenoyl-CoA + h m H+ + nadh m Nicotinamide adenine dinucleotide - reduced  (mitochondria)
   Genes: WP_012382419 or WP_004083473

836. h m+nadh m+3otdcoa m←nad m+3htdcoa m (HACD6m__cytop), EC 1.1.1.211, 1.1.1.35
   3htdcoa m (S)-3-Hydroxytetradecanoyl-CoA + nad m Nicotinamide adenine dinucleotide → 3otdcoa m 3-Oxotetradecanoyl-CoA + h m H+ + nadh m Nicotinamide adenine dinucleotide - reduced  (mitochondria)
   Genes: WP_012382419 or WP_004083473

837. nad m+3htd710coa m→h m+nadh m+3otd710coa m (HADH142_3H7Z10Z_m__cytop)
   3htd710coa m 3-hydroxy-(7Z,10Z)-tetradecadienoyl-CoA + nad m Nicotinamide adenine dinucleotide → h m H+ + 3otd710coa m 3-oxo-(7Z,10Z)-tetradecadienoyl-CoA + nadh m Nicotinamide adenine dinucleotide - reduced  (mitochondria)
   Genes: WP_012382419 or WP_004083473

838. nad m+3hhd710coa m→h m+nadh m+3ohd710coa m (HADH162_3H7Z10Z_m__cytop)
   3hhd710coa m 3-hydroxy-(7Z,10Z)-hexadecadienoyl-CoA + nad m Nicotinamide adenine dinucleotide → h m H+ + 3ohd710coa m 3-oxo-(7Z,10Z)-hexadecadienoyl-CoA + nadh m Nicotinamide adenine dinucleotide - reduced  (mitochondria)
   Genes: WP_012382419 or WP_004083473

839. nad m+3hhd6912coa m→h m+nadh m+3ohd6912coa m (HADH163_3H6Z9Z12Z_m__cytop)
   3hhd6912coa m 3-hydroxy-(6Z,9Z,12Z)-hexadecatrienoyl-CoA + nad m Nicotinamide adenine dinucleotide → h m H+ + 3ohd6912coa m 3-oxo-(6Z,9Z,12Z)-hexadecatrienoyl-CoA + nadh m Nicotinamide adenine dinucleotide - reduced  (mitochondria)
   Genes: WP_012382419 or WP_004083473

840. nad m+3hdd58coa m→h m+nadh m+3odd58coa m (HADH122_3H5Z8Z_m__cytop)
   nad m Nicotinamide adenine dinucleotide + 3hdd58coa m 3-hydroxy-(5Z,8Z)-dodecadienoyl-CoA → 3odd58coa m 3-oxo-(5Z,8Z)-dodecadienoyl-CoA + h m H+ + nadh m Nicotinamide adenine dinucleotide - reduced  (mitochondria)
   Genes: WP_012382419 or WP_004083473

841. 2.0coa m+2.0fad m+2.0h2o m+2.0nad m+hptcoa m→2.0accoa m+2.0fadh2 m+2.0h m+2.0nadh m+ppcoa m (FAOXC70_m__cytop)
   2 coa m Coenzyme A + 2 h2o m H2O H2O + hptcoa m Heptanoyl-COA + 2 fad m Flavin adenine dinucleotide oxidized + 2 nad m Nicotinamide adenine dinucleotide → 2 fadh2 m Flavin adenine dinucleotide reduced + ppcoa m Propanoyl-CoA + 2 h m H+ + 2 accoa m Acetyl-CoA + 2 nadh m Nicotinamide adenine dinucleotide - reduced  (mitochondria)

842. accoa m+hom L m⇌coa m+achms m (HSAT_m__cytop)
   hom L m L-Homoserine + accoa m Acetyl-CoA ⇌ achms m O Acetyl L homoserine C6H11NO4 + coa m Coenzyme A  (mitochondria)
   Genes: WP_004088494

843. atp m+coa m+succ m⇌adp m+pi m+succoa m (SUCOASm__cytop), EC 6.2.1.5
   succ m Succinate + coa m Coenzyme A + atp m ATP C10H12N5O13P3 ⇌ succoa m Succinyl-CoA + adp m ADP C10H12N5O10P2 + pi m Phosphate  (mitochondria)
   Genes: WP_004090371 and WP_004090370

844. T4hcinnm m+atp m+coa m→amp m+coucoa m+ppi m (COUCOAFm__cytop), EC 6.2.1.12
   T4hcinnm m Trans 4 Hydroxycinnamate C9H7O3 + coa m Coenzyme A + atp m ATP C10H12N5O13P3 → coucoa m P coumaroyl CoA C30H38N7O18P3S1 + amp m AMP C10H12N5O7P + ppi m Diphosphate  (mitochondria)
   Genes: WP_011097553

845. coa m+coucoa m+h2o m+nad m→4hbzcoa m+accoa m+h m+nadh m (4HBZCOAFm__cytop)
   coucoa m P coumaroyl CoA C30H38N7O18P3S1 + coa m Coenzyme A + h2o m H2O H2O + nad m Nicotinamide adenine dinucleotide → 4hbzcoa m 4 hydroxybenoyl CoA C28H36N7O18P3S + h m H+ + accoa m Acetyl-CoA + nadh m Nicotinamide adenine dinucleotide - reduced  (mitochondria)

846. 2.0fadh2 m+myrsACP m+3.0o2 m→2.0fad m+3.0h2o m+h m+pimACP m+hptal m (PIMACPS_m__cytop)
   myrsACP m Myristoyl-ACP (n-C14:0ACP) + 3 o2 m O2 O2 + 2 fadh2 m Flavin adenine dinucleotide reduced → pimACP m Pimeloyl-[acyl-carrier protein] + 3 h2o m H2O H2O + h m H+ + 2 fad m Flavin adenine dinucleotide oxidized + hptal m Heptanal  (mitochondria)

847. fad m+2hglut m→akg m+fadh2 m (HGDH_m__cytop)
   2hglut m 2-Hydroxyglutarate + fad m Flavin adenine dinucleotide oxidized → fadh2 m Flavin adenine dinucleotide reduced + akg m 2-Oxoglutarate  (mitochondria)
   Genes: WP_004089932 or WP_004088327

848. fadh2 m+q9 m→fad m+q9h2 m (ETFQO_m__cytop)
   q9 m Ubiquinone-9 + fadh2 m Flavin adenine dinucleotide reduced → q9h2 m Ubiquinol-9 + fad m Flavin adenine dinucleotide oxidized  (mitochondria)

849. glyc3p m+q9 m⇌dhap m+q9h2 m (G3PDH_m__cytop)
   q9 m Ubiquinone-9 + glyc3p m Glycerol 3-phosphate ⇌ q9h2 m Ubiquinol-9 + dhap m Dihydroxyacetone phosphate  (mitochondria)
   Genes: WP_004088278

850. 2.0o2 m+q9h2 m→q9 m+2.0sox m (SOX_m__cytop)
   q9h2 m Ubiquinol-9 + 2 o2 m O2 O2 → q9 m Ubiquinone-9 + 2 sox m Superoxide  (mitochondria)

851. fum m+q9h2 m⇌succ m+q9 m (SDH_m__cytop)
   q9h2 m Ubiquinol-9 + fum m Fumarate ⇌ q9 m Ubiquinone-9 + succ m Succinate  (mitochondria)

852. 2.0sox m→h2o2 m+o2 m (SOD_m__cytop)
   2 sox m Superoxide → o2 m O2 O2 + h2o2 m Hydrogen peroxide  (mitochondria)
   Genes: WP_004087549 or WP_004572877

853. nad m+3hdc7coa m→h m+nadh m+3odc7coa m (HADH101_3H7Z_m__cytop)
   3hdc7coa m 3-hydroxy-(7Z)-decenoyl-CoA + nad m Nicotinamide adenine dinucleotide → h m H+ + 3odc7coa m 3-oxo-(7Z)-decenoyl-CoA + nadh m Nicotinamide adenine dinucleotide - reduced  (mitochondria)
   Genes: WP_012382419 or WP_004083473

854. nad m+3hod91215coa m→h m+nadh m+3ood91215coa m (HADH183_3H9Z12Z15Z_m__cytop)
   3hod91215coa m 3-hydroxy-(9Z,12Z,15Z)-octadecatrienoyl-CoA + nad m Nicotinamide adenine dinucleotide → h m H+ + 3ood91215coa m 3-oxo-(9Z,12Z,15Z)-octadecatrienoyl-CoA + nadh m Nicotinamide adenine dinucleotide - reduced  (mitochondria)
   Genes: WP_012382419 or WP_004083473

855. h m+nadh m+3oocoa m←nad m+3hocoa m (HACD3m__cytop), EC 1.1.1.211, 1.1.1.35
   3hocoa m (S)-3-Hydroxyoctanoyl-CoA + nad m Nicotinamide adenine dinucleotide → h m H+ + nadh m Nicotinamide adenine dinucleotide - reduced + 3oocoa m 3-Oxooctanoyl-CoA  (mitochondria)
   Genes: WP_012382419 or WP_004083473

856. nad m+3hoc7coa m→h m+nadh m+3ooc7coa m (HADH81_3H7Z_m__cytop)
   3hoc7coa m 3-hydroxy-(7Z)-octenoyl-CoA + nad m Nicotinamide adenine dinucleotide → 3ooc7coa m 3-oxo-(7Z)-octenoyl-CoA + h m H+ + nadh m Nicotinamide adenine dinucleotide - reduced  (mitochondria)
   Genes: WP_012382419 or WP_004083473

857. nad m+3hdd5811coa m→h m+nadh m+3odd5811coa m (HADH123_3H5Z8Z11Z_m__cytop)
   3hdd5811coa m 3-hydroxy-(5Z,8Z,11Z)-dodecatrienoyl-CoA + nad m Nicotinamide adenine dinucleotide → h m H+ + 3odd5811coa m 3-oxo-(5Z,8Z,11Z)-dodecatrienoyl-CoA + nadh m Nicotinamide adenine dinucleotide - reduced  (mitochondria)
   Genes: WP_012382419 or WP_004083473

858. nad m+3htd7coa m→h m+nadh m+3otd7coa m (HADH141_3H7Z_m__cytop)
   3htd7coa m 3-hydroxy-(7Z)-tetradecenoyl-CoA + nad m Nicotinamide adenine dinucleotide → h m H+ + 3otd7coa m 3-oxo-(7Z)-tetradecenoyl-CoA + nadh m Nicotinamide adenine dinucleotide - reduced  (mitochondria)
   Genes: WP_012382419 or WP_004083473

859. nad m+3hhd71013coa m→h m+nadh m+3ohd71013coa m (HADH163_3H7Z10Z13Z_m__cytop)
   3hhd71013coa m 3-hydroxy-(7Z,10Z,13Z)-hexadecatrienoyl-CoA + nad m Nicotinamide adenine dinucleotide → h m H+ + 3ohd71013coa m 3-oxo-(7Z,10Z,13Z)-hexadecatrienoyl-CoA + nadh m Nicotinamide adenine dinucleotide - reduced  (mitochondria)
   Genes: WP_012382419 or WP_004083473

860. nad m+3hoc5coa m→h m+nadh m+3ooc5coa m (HADH81_3H5Z_m__cytop)
   nad m Nicotinamide adenine dinucleotide + 3hoc5coa m 3-hydroxy-(5Z)-octenoyl-CoA → h m H+ + 3ooc5coa m 3-oxo-(5Z)-octenoyl-CoA + nadh m Nicotinamide adenine dinucleotide - reduced  (mitochondria)
   Genes: WP_012382419 or WP_004083473

861. nad m+3htd5coa m→h m+nadh m+3otd5coa m (HADH141_3H5Z_m__cytop)
   3htd5coa m 3-hydroxy-(5Z)-tetradecenoyl-CoA + nad m Nicotinamide adenine dinucleotide → 3otd5coa m 3-oxo-(5Z)-tetradecenoyl-CoA + h m H+ + nadh m Nicotinamide adenine dinucleotide - reduced  (mitochondria)
   Genes: WP_012382419 or WP_004083473

862. nad m+3hodcoa m→h m+nadh m+3ohodcoa m (HADH180_m__cytop)
   3hodcoa m (S)-3-Hydroxyoctadecanoyl-CoA + nad m Nicotinamide adenine dinucleotide → h m H+ + 3ohodcoa m 3-Oxooctadecanoyl-CoA + nadh m Nicotinamide adenine dinucleotide - reduced  (mitochondria)
   Genes: WP_012382419 or WP_004083473

863. nad m+3hdd5coa m→h m+nadh m+3odd5coc m (HADH121_3H5Z_m__cytop)
   3hdd5coa m 3-hydroxy-(5Z)-dodecenoyl-CoA + nad m Nicotinamide adenine dinucleotide → h m H+ + 3odd5coc m 3-oxo-(5Z)-dodecenoyl-CoA + nadh m Nicotinamide adenine dinucleotide - reduced  (mitochondria)
   Genes: WP_012382419 or WP_004083473

864. nad m+3hhd912coa m→h m+nadh m+3ohd912coa m (HADH162_3H9Z12Z_m__cytop)
   nad m Nicotinamide adenine dinucleotide + 3hhd912coa m 3-hydroxy-(9Z,12Z)-hexadecadienoyl-CoA → 3ohd912coa m 3-oxo-(9Z,12Z)-hexadecadienoyl-CoA + h m H+ + nadh m Nicotinamide adenine dinucleotide - reduced  (mitochondria)
   Genes: WP_012382419 or WP_004083473

865. h m+nadh m+3odcoa m←nad m+3hdcoa m (HACD4m__cytop), EC 1.1.1.211, 1.1.1.35
   3hdcoa m (S)-3-Hydroxydecanoyl-CoA + nad m Nicotinamide adenine dinucleotide → 3odcoa m 3-Oxodecanoyl-CoA + h m H+ + nadh m Nicotinamide adenine dinucleotide - reduced  (mitochondria)
   Genes: WP_012382419 or WP_004083473

866. nad m+3htd5811coa m→h m+nadh m+3otd5811coa m (HADH143_3H5Z8Z11Z_m__cytop)
   3htd5811coa m 3-hydroxy-(5Z,8Z,11Z)-tetradecatrienoyl-CoA + nad m Nicotinamide adenine dinucleotide → 3otd5811coa m 3-oxo-(5Z,8Z,11Z)-tetradecatrienoyl-CoA + h m H+ + nadh m Nicotinamide adenine dinucleotide - reduced  (mitochondria)
   Genes: WP_012382419 or WP_004083473

867. asn L m+pyr m⇌ala L m+2oxosucc m (AOATA_m__cytop)
   pyr m Pyruvate + asn L m L-Asparagine ⇌ ala L m L-Alanine + 2oxosucc m 2-Oxosuccinamate  (mitochondria)
   Genes: WP_004085070

868. h2o m+2oxosucc m→nh4 m+oaa m (OXOSUCAH_m__cytop)
   2oxosucc m 2-Oxosuccinamate + h2o m H2O H2O → nh4 m Ammonium + oaa m Oxaloacetate  (mitochondria)
   Genes: WP_004088445

869. 4abut m+glx m→gly m+sucsal m (ABGTA_m__cytop)
   glx m Glyoxylate + 4abut m 4-Aminobutanoate → gly m Glycine + sucsal m Succinic semialdehyde  (mitochondria)
   Genes: WP_004089174 or WP_012382421

870. ru5p D h⇌xu5p D h (RPEh__cytop), EC 5.1.3.1
   ru5p D h D-Ribulose 5-phosphate ⇌ xu5p D h D-Xylulose 5-phosphate  (chloroplast)
   Genes: WP_004572980

871. h2o c+nmn c→pi c+rnam c (NMNHYD__cytop), EC 3.1.3.5
   nmn c NMN C11H14N2O8P + h2o c H2O H2O → pi c Phosphate + rnam c N Ribosylnicotinamide C11H15N2O5  (cytosol)

872. h2o c+urcan c⇌4izp c (URCN__cytop), EC 4.2.1.49
   urcan c Urocanate C6H5N2O2 + h2o c H2O H2O → 4izp c 4-Imidazolone-5-propanoate  (cytosol) Closed in the default model.

873. asp L c+h2o c+o2 c→h2o2 c+nh4 c+oaa c (ASPO1__cytop), EC 1.4.3.16, 1.4.3.2
   asp L c L-Aspartate + h2o c H2O H2O + o2 c O2 O2 → h2o2 c Hydrogen peroxide + oaa c Oxaloacetate + nh4 c Ammonium  (cytosol)
   Genes: WP_004089284 or WP_004572875

874. h2o c+1agpc181 c→g3pc c+h c+ocdcea c (LPCH1819Z_sn1_c__cytop)
   1agpc181 c 1-18:1(9Z)-2-lysophosphatidylcholine + h2o c H2O H2O → h c H+ + ocdcea c Octadecenoate (n-C18:1) + g3pc c Sn-Glycero-3-phosphocholine  (cytosol)
   Genes: WP_004087316

875. h2o c+1agpc182 c→g3pc c+h c+lnlc c (LPCH1829Z12Z_sn1_c__cytop)
   1agpc182 c 1-18:2(9Z,12Z)-2-lysophosphatidylcholine + h2o c H2O H2O → lnlc c Linoleic acid (all cis C18:2) n-6 + h c H+ + g3pc c Sn-Glycero-3-phosphocholine  (cytosol)
   Genes: WP_004087316

876. dcacoa c+h2o c→coa c+dca c+h c (FACOAE100__cytop), EC 3.1.2.2
   dcacoa c Decanoyl-CoA (n-C10:0CoA) + h2o c H2O H2O → h c H+ + dca c Decanoate (n-C10:0) + coa c Coenzyme A  (cytosol)
   Genes: WP_004088074

877. 2pglyc c+h2o c→glyclt c+pi c (PGLYCP__cytop), EC 3.1.3.18
   2pglyc c 2-Phosphoglycolate + h2o c H2O H2O → pi c Phosphate + glyclt c Glycolate C2H3O3  (cytosol)
   Genes: WP_004088499 or WP_011097657

878. glyclt c+q8 c→glx c+q8h2 c (GLYCTO2__cytop)
   glyclt c Glycolate C2H3O3 + q8 c Ubiquinone-8 → q8h2 c Ubiquinol-8 + glx c Glyoxylate  (cytosol)

879. glyclt c+o2 c→glx c+h2o2 c (GLYCTO1__cytop), EC 1.1.3.15
   glyclt c Glycolate C2H3O3 + o2 c O2 O2 → h2o2 c Hydrogen peroxide + glx c Glyoxylate  (cytosol)
   Genes: WP_004089932 or WP_004088327

880. amp c+h2o c→adn c+pi c (NTD7__cytop), EC 3.1.3.5
   amp c AMP C10H12N5O7P + h2o c H2O H2O → pi c Phosphate + adn c Adenosine  (cytosol)
   Genes: WP_004084374

881. g6p B c⇌g1p B c (PGMT_B__cytop), EC 5.4.2.6
   g6p B c Beta D glucose 6 phosphate C6H11O9P ⇌ g1p B c Beta D Glucose 1 phosphate C6H11O9P  (cytosol)
   Genes: WP_011097657

882. amet m+2npmhmobq m→ahcys m+h m+q9 m (COQ3_m__cytop)
   2npmhmobq m 2-Decaprenyl-3-methyl-5-hydroxy-6-methoxy-1,4-benzoquinone + amet m S-Adenosyl-L-methionine → q9 m Ubiquinone-9 + ahcys m S-Adenosyl-L-homocysteine + h m H+  (mitochondria)

883. acser h+h2s h→ac h+cys L h (CYSS_1__cytop), EC 2.5.1.65, 2.5.1.47
   acser h O-Acetyl-L-serine + h2s h Hydrogen sulfide → ac h Acetate + cys L h L-Cysteine  (chloroplast)
   Genes: WP_011097499 or WP_004088146

884. h2o c+progly c→gly c+pro L c (AMPTASEPG__cytop)
   progly c L-Prolinylglycine + h2o c H2O H2O → pro L c L-Proline + gly c Glycine  (cytosol)
   Genes: WP_004087599

885. orn m+cbp m→h m+pi m+citr L m (OCBTm__cytop), EC 2.1.3.3
   orn m Ornithine + cbp m Carbamoyl phosphate → h m H+ + citr L m L-Citrulline + pi m Phosphate  (mitochondria)
   Genes: WP_004087894

886. acorn c+h2o c→ac c+orn c (ACODA__cytop), EC 3.5.1.14, 3.5.1.16
   acorn c N2-Acetyl-L-ornithine + h2o c H2O H2O → ac c Acetate + orn c Ornithine  (cytosol)
   Genes: WP_004085242

887. lipa p+pe181 p→12dgr181 p+enlipa p (PETNT181pp__cytop)
   lipa p KDO(2)-lipid (A) + pe181 p Phosphatidylethanolamine (dioctadec-11-enoyl, n-C18:1) → enlipa p Phosphoethanolamine KDO(2)-lipid (A) + 12dgr181 p 1,2-Diacyl-sn-glycerol (dioctadec-11-enoyl, n-C18:1)  (periplasm)
   Genes: WP_004089903

888. h2o p+murein5p5p p→ala D p+murein5p4p p (MDDCP3pp__cytop), EC 3.4.16.4
   murein5p5p p Two linked disacharide pentapeptide murein units (uncrosslinked, middle of chain) + h2o p H2O H2O → ala D p D-Alanine + murein5p4p p Two linked disacharide pentapeptide and tetrapeptide murein units (uncrosslinked, middle of chain)  (periplasm)
   Genes: WP_042466467

889. h2o p+murein5p4p p→ala D p+murein4p4p p (MDDCP4pp__cytop), EC 3.4.16.4
   murein5p4p p Two linked disacharide pentapeptide and tetrapeptide murein units (uncrosslinked, middle of chain) + h2o p H2O H2O → ala D p D-Alanine + murein4p4p p Two linked disacharide tetrapeptide murein units (uncrosslinked, middle of chain)  (periplasm)
   Genes: WP_042466467

890. h2o p+murein4p4p p→ala D p+murein4p3p p (MLDCP1Bpp__cytop), EC 3.4.17.13
   h2o p H2O H2O + murein4p4p p Two linked disacharide tetrapeptide murein units (uncrosslinked, middle of chain) → ala D p D-Alanine + murein4p3p p Two linked disacharide tetrapeptide and tripeptide murein units (uncrosslinked, middle of chain)  (periplasm)

891. h2o p+murein4p3p p→ala D p+murein3p3p p (MLDCP2Bpp__cytop), EC 3.4.17.13
   murein4p3p p Two linked disacharide tetrapeptide and tripeptide murein units (uncrosslinked, middle of chain) + h2o p H2O H2O → ala D p D-Alanine + murein3p3p p Two linked disacharide tripeptide murein units (uncrosslinked, middle of chain)  (periplasm)

892. murein3p3p p→2.0anhgm3p p (MLTGY3pp__cytop)
   murein3p3p p Two linked disacharide tripeptide murein units (uncrosslinked, middle of chain) → 2 anhgm3p p N-Acetyl-D-glucosamine(anhydrous)N-Acetylmuramyl-tripeptide  (periplasm)
   Genes: WP_004090648 or WP_012382650

893. murein4p3p p→anhgm3p p+anhgm4p p (MLTGY2pp__cytop)
   murein4p3p p Two linked disacharide tetrapeptide and tripeptide murein units (uncrosslinked, middle of chain) → anhgm3p p N-Acetyl-D-glucosamine(anhydrous)N-Acetylmuramyl-tripeptide + anhgm4p p N-Acetyl-D-glucosamine(anhydrous)N-Acetylmuramyl-tetrapeptide  (periplasm)
   Genes: WP_004090648 or WP_012382650

894. anhgm4p p+h2o p→ala D p+anhgm3p p (AGM4PCPpp__cytop)
   h2o p H2O H2O + anhgm4p p N-Acetyl-D-glucosamine(anhydrous)N-Acetylmuramyl-tetrapeptide → ala D p D-Alanine + anhgm3p p N-Acetyl-D-glucosamine(anhydrous)N-Acetylmuramyl-tripeptide  (periplasm)

895. murein4p4p p→2.0anhgm4p p (MLTGY1pp__cytop)
   murein4p4p p Two linked disacharide tetrapeptide murein units (uncrosslinked, middle of chain) → 2 anhgm4p p N-Acetyl-D-glucosamine(anhydrous)N-Acetylmuramyl-tetrapeptide  (periplasm)
   Genes: WP_004090648 or WP_012382650

896. lipa p+pe161 p→12dgr161 p+enlipa p (PETNT161pp__cytop)
   lipa p KDO(2)-lipid (A) + pe161 p Phosphatidylethanolamine (dihexadec-9enoyl, n-C16:1) → enlipa p Phosphoethanolamine KDO(2)-lipid (A) + 12dgr161 p 1,2-Diacyl-sn-glycerol (dihexadec-9-enoyl, n-C16:1)  (periplasm)
   Genes: WP_004089903

897. h2o c+1agpe160 c→g3pe c+h c+hdca c (LPEH160_sn1_c__cytop)
   h2o c H2O H2O + 1agpe160 c 1-Acyl-sn-glycero-3-phosphoethanolamine (n-C16:0) → h c H+ + hdca c Hexadecanoate (n-C16:0) + g3pe c Sn-Glycero-3-phosphoethanolamine  (cytosol)
   Genes: WP_004087316

898. man1p c⇌man6p c (PMANM__cytop), EC 5.4.2.8
   man1p c D-Mannose 1-phosphate ⇌ man6p c D-Mannose 6-phosphate  (cytosol)
   Genes: WP_004089079 or WP_004572931

899. o2 x+fadh2 x→h2o2 x+fad x (PEROX_x__cytop)
   o2 x O2 O2 + fadh2 x Flavin adenine dinucleotide reduced → h2o2 x Hydrogen peroxide + fad x Flavin adenine dinucleotide oxidized  (peroxisome/glyoxysome)

900. atp h+asn L h+trnaasn h→amp h+ppi h+asntrna h (ASNTL_h__cytop)
   asn L h L-Asparagine + trnaasn h TRNA Asn C10H17O10PR2 + atp h ATP C10H12N5O13P3 → amp h AMP C10H12N5O7P + asntrna h L-Asparaginyl-tRNA(Asn) + ppi h Diphosphate  (chloroplast)
   Genes: WP_004090342

901. gtp c+3.0h2o c→for c+2.0h c+ppi c+25dhpp c (GTPCII__cytop)
   3 h2o c H2O H2O + gtp c GTP C10H12N5O14P3 → for c Formate + 2 h c H+ + ppi c Diphosphate + 25dhpp c 2 5 Diamino 6 hydroxy 4 5 phosphoribosylamino pyrimidine C9H14N5O8P  (cytosol)
   Genes: WP_004089678

902. 34hpl m→T4hcinnm m+h2o m (T4HCINNMFM__cytop)
   34hpl m 3 4 Hydroxyphenyl lactate C9H9O4 → T4hcinnm m Trans 4 Hydroxycinnamate C9H7O3 + h2o m H2O H2O  (mitochondria)

903. dhor S c+q8 c→orot c+q8h2 c (DHORD2__cytop)
   dhor S c (S)-Dihydroorotate + q8 c Ubiquinone-8 → q8h2 c Ubiquinol-8 + orot c Orotate C5H3N2O4  (cytosol)
   Genes: WP_004090333

904. h2o c+mi1p D c→inost c+pi c (MI1PP__cytop), EC 3.1.3.25
   h2o c H2O H2O + mi1p D c 1D-myo-Inositol 1-phosphate → pi c Phosphate + inost c Myo-Inositol  (cytosol)
   Genes: WP_004088505 or WP_011097521

905. 14dhncoa c+h2o c→coa c+dhna c+h c (DHNCOAT__cytop)
   h2o c H2O H2O + 14dhncoa c 1,4-dihydroxy-2-napthoyl-CoA → h c H+ + dhna c 1,4-Dihydroxy-2-naphthoate + coa c Coenzyme A  (cytosol)
   Genes: WP_004572900

906. h2o c+occoa c→coa c+h c+octa c (FACOAE80__cytop)
   occoa c Octanoyl-CoA (n-C8:0CoA) + h2o c H2O H2O → octa c Octanoate (n-C8:0) + h c H+ + coa c Coenzyme A  (cytosol)
   Genes: WP_004088074

907. atp m+h2o m→adp m+h m+pi m (ATPPHm__cytop), EC 3.6.3.50, 3.6.3.51, 3.6.3.53, 3.6.3.54, 3.6.3.52, 3.6.1.15, 3.6.3.9, 3.6.3.8, 3.6.3.6, 3.6.3.7, 3.6.3.1, 3.6.3.5, 3.6.3.3, 3.6.3.4, 3.6.3.2, 3.6.3.10, 3.6.3.11, 3.6.3.12, 3.6.3.14, 3.6.3.15, 3.6.3.16, 3.6.3.17, 3.6.3.18, 3.6.3.19, 3.6.4.8, 3.6.4.7, 3.6.4.6, 3.6.4.5, 3.6.4.9, 3.6.3.20, 3.6.4.4, 3.6.3.21, 3.6.4.3, 3.6.3.22, 3.6.4.2, 3.6.4.1, 3.6.3.23, 3.6.3.24, 3.6.3.25, 3.6.3.26, 3.6.3.27, 3.6.3.28, 3.6.3.29, 3.6.3.31, 3.6.3.30, 3.6.3.32, 3.6.3.34, 3.6.3.33, 3.6.3.35, 3.6.3.36, 3.6.3.37, 3.6.3.38, 3.6.3.39, 3.6.1.8, 3.6.1.3, 3.6.3.40, 3.6.3.41, 3.6.4.10, 3.6.3.42, 3.6.3.43, 3.6.4.11, 3.6.1.5, 3.6.3.44, 3.6.4.12, 3.6.4.13, 3.6.3.46, 3.6.3.47, 3.6.3.48, 3.6.3.49
   atp m ATP C10H12N5O13P3 + h2o m H2O H2O → h m H+ + adp m ADP C10H12N5O10P2 + pi m Phosphate  (mitochondria)

908. ddcacoa c+h2o c→coa c+ddca c+h c (FACOAE120__cytop), EC 3.1.2.2
   ddcacoa c Dodecanoyl-CoA (n-C12:0CoA) + h2o c H2O H2O → h c H+ + ddca c Dodecanoate (n-C12:0) + coa c Coenzyme A  (cytosol)
   Genes: WP_004088074

909. h2o c+sl26da c→26dap LL c+succ c (SDPDS__cytop), EC 3.5.1.18
   sl26da c N-Succinyl-LL-2,6-diaminoheptanedioate + h2o c H2O H2O → 26dap LL c LL-2,6-Diaminoheptanedioate + succ c Succinate  (cytosol)
   Genes: WP_011097497

910. 26dap LL c⇌26dap M c (DAPE__cytop), EC 5.1.1.7
   26dap LL c LL-2,6-Diaminoheptanedioate ⇌ 26dap M c Meso-2,6-Diaminoheptanedioate  (cytosol)
   Genes: WP_012382526

911. 26dap M c+atp c+uamag c→adp c+h c+pi c+ugmd c (UAAGDS__cytop), EC 6.3.2.13
   26dap M c Meso-2,6-Diaminoheptanedioate + atp c ATP C10H12N5O13P3 + uamag c UDP-N-acetylmuramoyl-L-alanyl-D-glutamate → pi c Phosphate + adp c ADP C10H12N5O10P2 + h c H+ + ugmd c UDP-N-acetylmuramoyl-L-alanyl-D-gamma-glutamyl-meso-2,6-diaminopimelate  (cytosol)
   Genes: WP_011098288

912. LalaDgluMdapDala p+h2o p→LalaDgluMdap p+ala D p (4PCPpp__cytop)
   LalaDgluMdapDala p L-alanine-D-glutamate-meso-2,6-diaminoheptanedioate-D-alanine + h2o p H2O H2O → ala D p D-Alanine + LalaDgluMdap p L-alanine-D-glutamate-meso-2,6-diaminoheptanedioate  (periplasm)

913. atp c+trnaval c+val L c→amp c+ppi c+valtrna c (VALTRS__cytop), EC 6.1.1.9
   trnaval c TRNA(Val) + val L c L-Valine + atp c ATP C10H12N5O13P3 → amp c AMP C10H12N5O7P + valtrna c L-Valyl-tRNA(Val) + ppi c Diphosphate  (cytosol)
   Genes: WP_004087603

914. h2o c+1agpe182 c→g3pe c+h c+lnlc c (LPEH1829Z12Z_sn1_c__cytop)
   1agpe182 c 1-18:2(9Z,12Z)-2-lysophosphatidylethanolamine + h2o c H2O H2O → lnlc c Linoleic acid (all cis C18:2) n-6 + h c H+ + g3pe c Sn-Glycero-3-phosphoethanolamine  (cytosol)
   Genes: WP_004087316

915. atp h+trnaval h+val L h→amp h+ppi h+valtrna h (VALTLh__cytop), EC 6.1.1.9
   trnaval h TRNA(Val) + atp h ATP C10H12N5O13P3 + val L h L-Valine → amp h AMP C10H12N5O7P + ppi h Diphosphate + valtrna h L-Valyl-tRNA(Val)  (chloroplast)
   Genes: WP_004087603

916. h2o m+btnCCP m→apoC m+biocyt m (BTNCCPP_m__cytop)
   h2o m H2O H2O + btnCCP m Holo-[carboxylase] → biocyt m Biocyt c + apoC m Apocarboxlase (no lys residue)  (mitochondria)

917. lys L m+apoC m→h2o m+h m+accp m (ACCPF_m__cytop)
   lys L m L-Lysine + apoC m Apocarboxlase (no lys residue) → h2o m H2O H2O + h m H+ + accp m Apo-carboxylase  (mitochondria)

918. h2o m+biocyt m→lys L m+btn m (BTNDm__cytop), EC 3.5.1.12
   biocyt m Biocyt c + h2o m H2O H2O → btn m Biotin + lys L m L-Lysine  (mitochondria)

919. atp m+lys L m+trnalys m→amp m+lystrna m+ppi m (LYSTRSm__cytop), EC 6.1.1.6
   lys L m L-Lysine + trnalys m TRNA(Lys) + atp m ATP C10H12N5O13P3 → amp m AMP C10H12N5O7P + lystrna m L-Lysine-tRNA (Lys) + ppi m Diphosphate  (mitochondria)
   Genes: WP_004090013

920. glcur1p p+h2o p→glcur p+pi p (GUR1PPpp__cytop)
   glcur1p p D-Glucuronate 1-phosphate + h2o p H2O H2O → glcur p D-Glucuronate + pi p Phosphate  (periplasm)

921. murein5p5p5p p→2.0ala D p+murein5px4px4p p (MCTP2App__cytop)
   murein5p5p5p p Three linked disacharide pentapeptide murein units (uncrosslinked, middle of chain) → 2 ala D p D-Alanine + murein5px4px4p p Three disacharide linked murein units (pentapeptide crosslinked tetrapeptide (A2pm->D-ala) tetrapeptide corsslinked tetrapeptide (A2pm->D-ala)) (middle of chain)  (periplasm)
   Genes: WP_004090588 or WP_011098289 or WP_004088225 or WP_012382725

922. h2o p+murein5px4px4p p→ala D p+murein4px4px4p p (MDDCP2pp__cytop), EC 3.4.16.4
   murein5px4px4p p Three disacharide linked murein units (pentapeptide crosslinked tetrapeptide (A2pm->D-ala) tetrapeptide corsslinked tetrapeptide (A2pm->D-ala)) (middle of chain) + h2o p H2O H2O → ala D p D-Alanine + murein4px4px4p p Three disacharide linked murein units (tetrapeptide crosslinked tetrapeptide (A2pm->D-ala) & tetrapeptide corsslinked tetrapeptide (A2pm->D-ala)) (middle of chain)  (periplasm)
   Genes: WP_042466467

923. glyc3p m+pmtcoa m→coa m+1hdecg3p m (G3PAT160_m__cytop)
   pmtcoa m Palmitoyl-CoA (n-C16:0CoA) + glyc3p m Glycerol 3-phosphate → 1hdecg3p m 1-hexadecanoyl-sn-glycerol 3-phosphate + coa m Coenzyme A  (mitochondria)

924. atp c+xylu D c→adp c+h c+xu5p D c (XYLK__cytop), EC 2.7.1.17
   xylu D c D-Xylulose + atp c ATP C10H12N5O13P3 → adp c ADP C10H12N5O10P2 + h c H+ + xu5p D c D-Xylulose 5-phosphate  (cytosol)
   Genes: WP_004088276

925. acgam1p p+h2o p→acgam p+pi p (ACGAM1PPpp__cytop), EC 3.1.3.10
   h2o p H2O H2O + acgam1p p N-Acetyl-D-glucosamine 1-phosphate → acgam p N-Acetyl-D-glucosamine + pi p Phosphate  (periplasm)

926. acgal1p p+h2o p→acgal p+pi p (ACGAL1PPpp__cytop), EC 3.1.3.10
   h2o p H2O H2O + acgal1p p N-Acetyl-D-galactosamine 1-phosphate → acgal p N-Acetyl-D-galactosamine + pi p Phosphate  (periplasm)

927. g1p c⇌g6p c (PGMT__cytop), EC 5.4.2.8, 5.4.2.5, 5.4.2.2
   g1p c D-Glucose 1-phosphate ⇌ g6p c D-Glucose 6-phosphate  (cytosol)
   Genes: WP_004089079 or WP_004572931 or WP_011097657 or WP_011097510

928. cgly c+h2o c→cys L c+gly c (AMPTASECG__cytop), EC 3.4.13.18, 3.4.11.2, 3.4.11.1, 3.4.11.23
   cgly c Cys Gly C5H10N2O3S + h2o c H2O H2O → gly c Glycine + cys L c L-Cysteine  (cytosol)
   Genes: WP_004087599

929. atp c+man c→adp c+h c+man6p c (HEX4__cytop), EC 2.7.1.1, 2.7.1.7
   man c D-Mannose + atp c ATP C10H12N5O13P3 → adp c ADP C10H12N5O10P2 + h c H+ + man6p c D-Mannose 6-phosphate  (cytosol)

930. adphep LD c+hlipa c→adp c+h c+hhlipa c (HEPT2__cytop)
   adphep LD c ADP-L-glycero-D-manno-heptose + hlipa c Heptosyl-kdo2-lipidA → adp c ADP C10H12N5O10P2 + h c H+ + hhlipa c Heptosyl-heptosyl-kdo2-lipidA  (cytosol)
   Genes: WP_004088625

931. amet h+bvite h→ahcys h+avite1 h+h h (TMTB__cytop)
   bvite h Beta-Tocopherol + amet h S-Adenosyl-L-methionine → h h H+ + ahcys h S-Adenosyl-L-homocysteine + avite1 h Alpha-Tocopherol  (chloroplast)

932. 2mcacn c+h2o c→micit c (MICITDr__cytop), EC 4.2.1.99
   2mcacn c Cis-2-Methylaconitate + h2o c H2O H2O → micit c Methylisocitrate  (cytosol)
   Genes: WP_011097556

933. acser m+h2s m→ac m+cys L m (CYSS_m__cytop)
   h2s m Hydrogen sulfide + acser m O-Acetyl-L-serine → ac m Acetate + cys L m L-Cysteine  (mitochondria)
   Genes: WP_004088146

934. acser m+seln m⇌ac m+selcys m (ACSERL_m__cytop)
   acser m O-Acetyl-L-serine + seln m Selenide ⇌ selcys m Selenocysteine + ac m Acetate  (mitochondria)
   Genes: WP_004088146

935. amet m+cys L m+dtbt m→ala L m+h m+met L m+btn m+dad 5 m (BTS_m__cytop)
   cys L m L-Cysteine + dtbt m Dethiobiotin + amet m S-Adenosyl-L-methionine → btn m Biotin + met L m L-Methionine + ala L m L-Alanine + h m H+ + dad 5 m 5'-Deoxyadenosine  (mitochondria)

936. 2.0amet m+ocACP m+2.0cys L m+2.0fdxrd m→2.0ala L m+2.0met L m+2.0fdxox m+lipACP m+2.0dad 5 m (OCACPSST_m__cytop)
   2 fdxrd m Reduced ferredoxin + 2 cys L m L-Cysteine + 2 amet m S-Adenosyl-L-methionine + ocACP m Octanoyl-ACP (n-C8:0ACP) → 2 fdxox m Oxidized ferredoxin + 2 met L m L-Methionine + lipACP m Lipoyl-[acp] + 2 ala L m L-Alanine + 2 dad 5 m 5'-Deoxyadenosine  (mitochondria)
   Genes: WP_004089067 and WP_010892935 and WP_004090539

937. h2o c+btnCCP c→apoC c+biocyt c (BTNCCPP_c__cytop)
   btnCCP c Holo-[carboxylase] + h2o c H2O H2O → apoC c Apocarboxlase (no lys residue) + biocyt c Biocyt c  (cytosol)

938. lys L c+apoC c→h c+h2o c+accp c (ACCPF_c__cytop)
   apoC c Apocarboxlase (no lys residue) + lys L c L-Lysine → accp c Apo-carboxylase + h c H+ + h2o c H2O H2O  (cytosol)

939. h2o c+biocyt c→btn c+lys L c (BTND1__cytop), EC 3.5.1.12
   biocyt c Biocyt c + h2o c H2O H2O → btn c Biotin + lys L c L-Lysine  (cytosol)

940. atp c+lys L c+trnalys c→amp c+lystrna c+ppi c (LYSTRS__cytop), EC 6.1.1.6
   trnalys c TRNA(Lys) + lys L c L-Lysine + atp c ATP C10H12N5O13P3 → amp c AMP C10H12N5O7P + ppi c Diphosphate + lystrna c L-Lysine-tRNA (Lys)  (cytosol)
   Genes: WP_004090013

941. amp c+atp c⇌2.0adp c (ADK1__cytop), EC 2.7.4.3
   amp c AMP C10H12N5O7P + atp c ATP C10H12N5O13P3 ⇌ 2 adp c ADP C10H12N5O10P2  (cytosol)
   Genes: WP_004087997

942. 3c2hmp c⇌2ippm c+h2o c (IPPMIa__cytop), EC 4.2.1.33
   3c2hmp c 3-Carboxy-2-hydroxy-4-methylpentanoate ⇌ 2ippm c 2-Isopropylmaleate + h2o c H2O H2O  (cytosol)
   Genes: WP_004091003 and WP_004091001

943. h2o c+hibcoa c→coa c+2.0h c+3hmp c (HIBHr__cytop), EC 3.1.2.4
   h2o c H2O H2O + hibcoa c S 3 Hydroxyisobutyryl CoA C25H38N7O18P3S → 2 h c H+ + 3hmp c 3-Hydroxy-2-methylpropanoate + coa c Coenzyme A  (cytosol)

944. h2o m+acon C m⇌icit m (ACN_b_m__cytop)
   h2o m H2O H2O + acon C m Cis-Aconitate ⇌ icit m Isocitrate  (mitochondria)
   Genes: WP_011097556

945. 5d4dglcr c→pyr c+2h3opp c (GLCRAL_1__cytop), EC 4.1.2.20
   5d4dglcr c 5 Dehydro 4 deoxy D glucarate C6H6O7 → 2h3opp c 2 Hydroxy 3 oxopropanoate C3H3O4 + pyr c Pyruvate  (cytosol)

946. murein5p5p p→alaala p+murein5px3p p (MCTP1Bpp__cytop)
   murein5p5p p Two linked disacharide pentapeptide murein units (uncrosslinked, middle of chain) → alaala p D-Alanyl-D-alanine + murein5px3p p Two disacharide linked murein units, pentapeptide corsslinked tripeptide (A2pm->A2pm) (middle of chain)  (periplasm)
   Genes: WP_012382725 or WP_004088225

947. h2o p+murein5px3p p→murein5p3p p (MLDEP2pp__cytop)
   murein5px3p p Two disacharide linked murein units, pentapeptide corsslinked tripeptide (A2pm->A2pm) (middle of chain) + h2o p H2O H2O → murein5p3p p Two linked disacharide pentapeptide and tripeptide murein units (uncrosslinked, middle of chain)  (periplasm)

948. h2o p+murein5p3p p→ala D p+murein4p3p p (MDDCP5pp__cytop), EC 3.4.16.4
   murein5p3p p Two linked disacharide pentapeptide and tripeptide murein units (uncrosslinked, middle of chain) + h2o p H2O H2O → ala D p D-Alanine + murein4p3p p Two linked disacharide tetrapeptide and tripeptide murein units (uncrosslinked, middle of chain)  (periplasm)
   Genes: WP_042466467

949. h2o p+murein5px3p p→alaala p+murein3px3p p (MLDCP3App__cytop), EC 3.4.17.13
   murein5px3p p Two disacharide linked murein units, pentapeptide corsslinked tripeptide (A2pm->A2pm) (middle of chain) + h2o p H2O H2O → alaala p D-Alanyl-D-alanine + murein3px3p p Two disacharide linked murein units, tripeptide crosslinked tripeptide (A2pm->A2pm) (middle of chain)  (periplasm)

950. h2o p+murein3px3p p→murein3p3p p (MLDEP1pp__cytop)
   murein3px3p p Two disacharide linked murein units, tripeptide crosslinked tripeptide (A2pm->A2pm) (middle of chain) + h2o p H2O H2O → murein3p3p p Two linked disacharide tripeptide murein units (uncrosslinked, middle of chain)  (periplasm)

951. 6pgc m⇌h2o m+2ddg6p m (EDD_m__cytop)
   6pgc m 6-Phospho-D-gluconate ⇌ h2o m H2O H2O + 2ddg6p m 2-Dehydro-3-deoxy-D-gluconate 6-phosphate  (mitochondria)
   Genes: WP_004087662

952. h2o c+1agpc160 c→g3pc c+h c+hdca c (LPCH160_sn1_c__cytop)
   1agpc160 c 1-16:0-2-lysophosphatidylcholine + h2o c H2O H2O → h c H+ + hdca c Hexadecanoate (n-C16:0) + g3pc c Sn-Glycero-3-phosphocholine  (cytosol)
   Genes: WP_004087316

953. h2o p+murein5p5p p→alaala p+murein5p3p p (MLDCP2App__cytop), EC 3.4.17.13
   murein5p5p p Two linked disacharide pentapeptide murein units (uncrosslinked, middle of chain) + h2o p H2O H2O → murein5p3p p Two linked disacharide pentapeptide and tripeptide murein units (uncrosslinked, middle of chain) + alaala p D-Alanyl-D-alanine  (periplasm)

954. h2o m+cyst L m→nh4 m+pyr m+hcys L m (CBL_m__cytop)
   cyst L m L-Cystathionine + h2o m H2O H2O → pyr m Pyruvate + nh4 m Ammonium + hcys L m L-Homocysteine  (mitochondria)
   Genes: WP_004088196

955. 26dap LL h⇌26dap M h (DAPEP_h__cytop)
   26dap LL h LL-2,6-Diaminoheptanedioate ⇌ 26dap M h Meso-2,6-Diaminoheptanedioate  (chloroplast)
   Genes: WP_012382526

956. h2o c+tdecoa c→coa c+h c+ttdcea c (FACOAE141__cytop)
   tdecoa c Tetradecenoyl-CoA (n-C14:1CoA) + h2o c H2O H2O → h c H+ + ttdcea c Tetradecenoate (n-C14:1) + coa c Coenzyme A  (cytosol)
   Genes: WP_004088074

957. neoxan h⇌vioxan h (NSY_h__cytop)
   neoxan h Neoxanthin ⇌ vioxan h Violaxanthin  (chloroplast)

958. h2o c+1agpc205 c→g3pc c+h c+tmndnc c (LPCH2055Z8Z11Z14Z17Z_sn1_c__cytop)
   1agpc205 c 1-20:5(5Z,8Z,11Z,14Z,17Z)-2-lysophosphatidylcholine + h2o c H2O H2O → h c H+ + tmndnc c Timnodonic acid C20:5, n-3 + g3pc c Sn-Glycero-3-phosphocholine  (cytosol)
   Genes: WP_004087316

959. h2o c+1agpc161 c→g3pc c+h c+hdcea c (LPCH1619Z_sn1_c__cytop)
   1agpc161 c 1-16:1(9Z)-2-lysophosphatidylcholine + h2o c H2O H2O → h c H+ + hdcea c Hexadecenoate (n-C16:1) + g3pc c Sn-Glycero-3-phosphocholine  (cytosol)
   Genes: WP_004087316

960. h2o c+lgt S c→gthrd c+h c+lac D c (GLYOX__cytop), EC 3.1.2.6
   lgt S c (R)-S-Lactoylglutathione + h2o c H2O H2O → h c H+ + lac D c D-Lactate + gthrd c Reduced glutathione  (cytosol)
   Genes: WP_011098005

961. atp c+fru c→adp c+f6p c+h c (HEX7__cytop), EC 2.7.1.1, 2.7.1.4
   fru c D-Fructose + atp c ATP C10H12N5O13P3 → adp c ADP C10H12N5O10P2 + h c H+ + f6p c D-Fructose 6-phosphate  (cytosol)
   Genes: WP_011097978

962. fe3dhbzs c→23dhbzs c+fe3 c (FE3DHBZR__cytop)
   fe3dhbzs c Ferric 2,3-dihydroxybenzoylserine → fe3 c Iron (Fe3+) + 23dhbzs c 2,3-dihydroxybenzoylserine  (cytosol)

963. 23dhbzs c+h2o c→23dhb c+ser L c (DHBSH__cytop)
   23dhbzs c 2,3-dihydroxybenzoylserine + h2o c H2O H2O → 23dhb c 2,3-Dihydroxybenzoate + ser L c L-Serine  (cytosol)

964. atp c+ser L c+trnasecys c→amp c+ppi c+sertrna sec c (SERTRS2__cytop), EC 6.1.1.11
   ser L c L-Serine + trnasecys c TRNA(SeCys) + atp c ATP C10H12N5O13P3 → amp c AMP C10H12N5O7P + ppi c Diphosphate + sertrna sec c L-Seryl-tRNA(Sec)  (cytosol)
   Genes: WP_004088264

965. atp c+ser L c+trnaser c→amp c+ppi c+sertrna c (SERTRS__cytop), EC 6.1.1.11
   trnaser c TRNA(Ser) + ser L c L-Serine + atp c ATP C10H12N5O13P3 → amp c AMP C10H12N5O7P + sertrna c L-Seryl-tRNA(Ser) + ppi c Diphosphate  (cytosol)
   Genes: WP_004088264

966. tartr D c→h2o c+oaa c (DTARTD__cytop), EC 4.2.1.81
   tartr D c D-tartrate → oaa c Oxaloacetate + h2o c H2O H2O  (cytosol)
   Genes: WP_011097863

967. gp4g c+h2o c→2.0gdp c+2.0h c (GP4GH__cytop)
   gp4g c P1,P4-Bis(5'-guanosyl) tetraphosphate + h2o c H2O H2O → 2 gdp c GDP C10H12N5O11P2 + 2 h c H+  (cytosol)
   Genes: WP_011098001

968. 23dhmp h→3mop h+h2o h (DHADh__cytop), EC 4.2.1.9
   23dhmp h (R)-2,3-Dihydroxy-3-methylpentanoate → 3mop h (S)-3-Methyl-2-oxopentanoate + h2o h H2O H2O  (chloroplast)
   Genes: WP_004087662

969. amet m+2np6mobq m→ahcys m+h m+me2np6mobq m (COQ5_m__cytop)
   2np6mobq m 2-nonaprenyl-6-methoxy-1,4-benzoquinone + amet m S-Adenosyl-L-methionine → ahcys m S-Adenosyl-L-homocysteine + h m H+ + me2np6mobq m 2-nonaprenyl-3-methyl-6-methoxy-1,4-benzoquinone  (mitochondria)

970. gthrd e+h2o e⇌cgly e+glu L e (GGTAe2__cytop), EC 3.4.19.13
   h2o e H2O H2O + gthrd e Reduced glutathione ⇌ glu L e L-Glutamate + cgly e Cys Gly C5H10N2O3S  (extracellular space)
   Genes: WP_004087907

971. h2o c+hxcoa c→coa c+h c+hxa c (FACOAE60__cytop)
   hxcoa c Hexanoyl-CoA (n-C6:0CoA) + h2o c H2O H2O → hxa c Hexanoate (n-C6:0) + h c H+ + coa c Coenzyme A  (cytosol)
   Genes: WP_004088074

972. h2o c+xtp c→h c+ppi c+xmp c (NTPP11__cytop), EC 3.6.1.66
   xtp c XTP + h2o c H2O H2O → h c H+ + ppi c Diphosphate + xmp c Xanthosine 5'-phosphate  (cytosol)
   Genes: WP_011097758

973. atp c+trnatyr c+tyr L c→amp c+ppi c+tyrtrna c (TYRTRS__cytop), EC 6.1.1.1
   trnatyr c TRNA(Tyr) + tyr L c L-Tyrosine + atp c ATP C10H12N5O13P3 → amp c AMP C10H12N5O7P + tyrtrna c L-Tyrosyl-tRNA(Tyr) + ppi c Diphosphate  (cytosol)
   Genes: WP_004087787

974. Lcyst c→co2 c+taur c (SALADC2__cytop), EC 4.1.1.15, 4.1.1.29
   Lcyst c L-Cysteate → co2 c CO2 CO2 + taur c Taurine C2H7NO3S  (cytosol)